One subsystem of AGORA2 Escherichia coli NE037, a genome-scale metabolic model of Escherichia coli NE037, version 2.01: 5 reactions and 3 genes.

1. salicylate,NADH:oxygen oxidoreductase, EC 1.14.13.1
   4-Hydroxymethylsalicylate + 2 H+ + NADH + O2 -> 4-Hydroxymethylcatechol + CO2 + H2O + NAD+  (cytosol)
   Genes: WP_000170147.1
   MetaNetX MNXR74932

2. salicylate,NADH:oxygen oxidoreductase, EC 1.14.13.1
   2 H+ + m-Cresotic acid + NADH + O2 -> 4-Methylcatechol + CO2 + H2O + NAD+  (cytosol)
   Genes: WP_000170147.1
   MetaNetX MNXR60327

3. Spore photoproduct lyase (EC 4.1.99.-)
   2-Methylnaphthalene + Fumarate -> Naphthyl-2-methyl-succinic acid  (cytosol)
   Genes: WP_001076997.1
   MetaNetX MNXR74911

4. Acetyl-CoA:acetoacetyl-CoA transferase, alpha subunit (EC 2.8.3.8), EC 2.8.3.-
   Naphthyl-2-methyl-succinic acid + Succinyl-CoA <-> Naphthyl-2-methyl-succinyl-CoA + Succinate  (cytosol)
   Genes: BE98_RS14465 and BE98_RS14465
   MetaNetX MNXR74912

5. salicylate,NADH:oxygen oxidoreductase, EC 1.14.13.1
   3-Methylsalicylate + 2 H+ + NADH + O2 -> 3-Methylcatechol + CO2 + H2O + NAD+  (cytosol)
   Genes: WP_000170147.1
   MetaNetX MNXR60320

Genes: WP_000170147.1, WP_001076997.1, BE98_RS14465

Subsystem: Naphthalene degradation